Methionine and cysteine metabolism in Bifidobacterium animalis lactis BB 12
Subsystem of AGORA2 Bifidobacterium animalis lactis BB 12, a genome-scale metabolic model of Bifidobacterium animalis lactis BB 12, version 2.01. It holds 19 reactions and 21 genes.

1. Methyltransferase (5MTHCYST), EC 2.1.1.-
   5 Methyltetrahydropteroyltri L glutamate + S-Adenosyl-L-homocysteine + H+ <-> S-Adenosyl-L-methionine + Tetrahydropteroyltri L glutamate  (cytosol)
   Genes: 552531.5.peg.1384

2. S-adenosylhomocysteine nucleosidase reversible (AHCYSNS_r), EC 3.2.2.9
   S-Adenosyl-L-homocysteine + H2O <-> Adenine + S-Ribosyl-L-homocysteine  (cytosol)
   Genes: 552531.5.peg.850 and 552531.5.peg.850

3. S-ribosylhomocysteine cleavage enzyme (RHCCE), EC 4.4.1.21
   S-Ribosyl-L-homocysteine -> 4,5-dihydroxy-2,3-pentanedione + L-homocysteine  (cytosol)
   Genes: 552531.5.peg.1092

4. O-Acetyl-L-homoserine acetate-lyase (AHSERL3), EC 2.5.1.49
   O-Acetyl-L-homoserine + Reduced thioredoxin + thiosulfate(2-) <-> Acetate + H+ + L-homocysteine + Sulfite + Oxidized thioredoxin  (cytosol)
   Genes: 552531.5.peg.1568 or 552531.5.peg.940 or 552531.5.peg.1008

5. cysteine synthase (Thiosulfate) (CYSS3r), EC 2.5.1.47
   O-Acetyl-L-serine + Reduced thioredoxin + thiosulfate(2-) <-> Acetate + L-cysteine + H+ + Sulfite + Oxidized thioredoxin  (cytosol)
   Genes: 552531.5.peg.1072

6. Cysteine Desulfhydrase (CYSDS), EC 4.4.1.1
   L-cysteine + H2O -> Hydrogen sulfide + Ammonium + Pyruvate  (cytosol)
   Genes: 552531.5.peg.939 or 552531.5.peg.1071

7. O-acetylhomoserine (thiol)-lyase (AHSERL2), EC 2.5.1.49
   O-Acetyl-L-homoserine + Hydrogen sulfide -> Acetate + H+ + L-homocysteine  (cytosol)
   Genes: 552531.3.1541.peg or 552531.3.927.peg or 552531.3.928.peg

8. Cystathionine Beta-Synthase (CYSTS), EC 4.2.1.22
   L-homocysteine + L-serine -> L-cystathionine + H2O  (cytosol)
   Genes: 552531.3.1060_8.peg

9. Cystathionine G-Lyase (CYSTGL), EC 4.4.1.1
   L-cystathionine + H2O -> 2-Oxobutanoate + L-cysteine + Ammonium  (cytosol)
   Genes: 552531.5.peg.1071 or 552531.5.peg.939

10. Cystathionine Beta-Synthase (sulfide-forming) (CYSTS_H2S)
   L-cysteine + L-homocysteine -> L-cystathionine + Hydrogen sulfide  (cytosol)

11. cystathionine b-lyase (CYSTL), EC 4.4.1.8
   L-cystathionine + H2O -> L-homocysteine + Ammonium + Pyruvate  (cytosol)
   Genes: 552531.3.1551_18.peg

12. 5 methyltetrahydropteroyltriglutamate homocysteine S methyltransferase (MTHPTGHM), EC 2.1.1.14
   5 Methyltetrahydropteroyltri L glutamate + L-homocysteine -> L-methionine + Tetrahydropteroyltri L glutamate  (cytosol)
   Genes: 552531.3.1366_18.peg

13. Methionine Adenosyltransferase (METAT), EC 2.5.1.6
   ATP + H2O + L-methionine -> S-Adenosyl-L-methionine + phosphate + Diphosphate  (cytosol)
   Genes: 552531.5.peg.1140

14. L-methionine-S-oxide reductase, reversible (METSOXR1r), EC 1.8.4.13, 1.8.4.14
   L-Methionine Sulfoxide + Reduced thioredoxin <-> H2O + L-methionine + Oxidized thioredoxin  (cytosol)
   Genes: 552531.5.peg.1549

15. cysteine synthase (CYSS), EC 2.5.1.47
   O-Acetyl-L-serine + Hydrogen sulfide -> Acetate + L-cysteine + H+  (cytosol)
   Genes: 552531.3.1060_8.peg

16. O-succinylhomoserine lyase (H2S), irreversible (SHSL2), EC 4.2.99.9
   Hydrogen sulfide + O-Succinyl-L-homoserine -> H+ + L-homocysteine + Succinate  (cytosol)
   Genes: 552531.5.peg.1008 or 552531.5.peg.941 or 552531.5.peg.1568 or 552531.5.peg.940

17. homoserine O-trans-acetylase (HSERTA), EC 2.3.1.31
   Acetyl-CoA + L-homoserine <-> O-Acetyl-L-homoserine + CoA  (cytosol)
   Genes: 552531.3.302.peg

18. Serine acetyltransferase (EC 2.3.1.30) (SERATi)
   Acetyl-CoA + L-serine -> O-Acetyl-L-serine + CoA  (cytosol)
   Genes: 552531.3.658_4.peg

19. L-Serine Ammonia-Lyase Ec:4.3.1.17 (r0060)
   L-serine -> Ammonium + Pyruvate  (cytosol)
   Genes: 552531.5.peg.1513